Pathway: Naphthalene degradation - Nostoc sp. ATCC 53789
KEGG pathway nost00626
Organism: Nostoc sp. ATCC 53789 (Prokaryotes > Bacteria > Cyanobacteriota > Nostoc)
The steps and any description are KEGG's general ones. This genome's genes are matched to them by orthology.
Class: Metabolism > Xenobiotics biodegradation and metabolism

Reactions
1-Hydroxymethylnaphthalene => 1-Naphthaldehyde. 1-Hydroxymethylnaphthalene + NAD+ <=> 1-Naphthaldehyde + NADH + H+ (R06917, EC 1.1.1.1). Catalysed by S-(hydroxymethyl)glutathione dehydrogenase / alcohol dehydrogenase: GJB62_25320.
(2-Naphthyl)methanol => 2-Naphthaldehyde. (2-Naphthyl)methanol + NAD+ <=> 2-Naphthaldehyde + NADH + H+ (R06927, EC 1.1.1.1). Catalysed by S-(hydroxymethyl)glutathione dehydrogenase / alcohol dehydrogenase: GJB62_25320.
